KBase model GCF_000024365.1: Propanoate metabolism
Organism: Nakamurella multipartita DSM 44233
9 reactions and 9 genes.
The model file names no subsystems; reactions are grouped by the subsystem or pathway that their identifiers have in BiGG, VMH, KEGG or MetaCyc, so a group may be only a fragment of its pathway.

1. 2-Methyl-3-oxopropanoate:NAD+ oxidoreductase (CoA-propanoylating) (rxn00671_c0), EC 1.2.1.27
   NAD + CoA + 3-Oxo-2-methylpropanoate <-> NADH + CO2 + Propionyl-CoA  (cytosol)
   Genes: NAMU_RS22460

2. propanoyl-CoA:formate C-propanoyltransferase (rxn04794_c0), EC 2.3.1.-, 2.3.1.54
   CoA + 2-Oxobutyrate <-> Formate + Propionyl-CoA  (cytosol)
   Genes: NAMU_RS15855

3. propanoyl-CoA:phosphate propanoyltransferase (rxn00670_c0), EC 2.3.1.-, 2.3.1.222, 2.3.1.8
   Phosphate + Propionyl-CoA <-> CoA + Propionyl phosphate  (cytosol)
   Genes: NAMU_RS02875

4. ATP:propanoate phosphotransferase (rxn00985_c0), EC 2.7.2.1, 2.7.2.15
   ATP + Propionate <-> ADP + Propionyl phosphate  (cytosol)
   Genes: NAMU_RS02880

5. Propanoate:CoA ligase (ADP-forming) (rxn00669_c0), EC 6.2.1.13
   ATP + CoA + Propionate <-> ADP + Phosphate + Propionyl-CoA  (cytosol)
   Genes: NAMU_RS11905 and NAMU_RS03490 and NAMU_RS03610

6. glycerone-phosphate phosphate-lyase (methylglyoxal-forming) (rxn00748_c0), EC 4.2.3.3
   Glycerone-phosphate -> Phosphate + 2-Oxopropanal  (cytosol)
   Genes: NAMU_RS17055

7. ATP:propanoate adenylyltransferase (rxn00986_c0), EC 6.2.1.1, 6.2.1.17
   PPi + Propionyladenylate -> ATP + Propionate  (cytosol)
   Genes: NAMU_RS03490 and NAMU_RS11905 and NAMU_RS03610

8. Propionyladenylate:CoA propionyltransferase (rxn00675_c0), EC 6.2.1.1, 6.2.1.17
   CoA + Propionyladenylate -> AMP + H+ + Propionyl-CoA  (cytosol)
   Genes: NAMU_RS03490 and NAMU_RS11905 and NAMU_RS03610

9. (2S,3R)-3-Hydroxybutane-1,2,3-tricarboxylate hydro-lyase (rxn03061_c0), EC 4.2.1.99
   Methylisocitrate <-> H2O + cis-2-Methylaconitate  (cytosol)
   Genes: NAMU_RS11395